alpha-Linolenic acid metabolism in Polymorphum gilvum (strain LMG 25793 / CGMCC 1.9160 / SL003B-26A1)
Subsystem of Path2Models BMID000000141269, a genome-scale metabolic model of Polymorphum gilvum (strain LMG 25793 / CGMCC 1.9160 / SL003B-26A1). It holds 10 reactions and 25 genes.
The model assigns no subsystems; reactions are grouped by the KEGG pathway of their KEGG reaction, so a group may be only a fragment of its pathway. Arrows are two-way because the pipeline did not curate directions.

1. R07899 (MNXR17658_i), EC 2.3.1.16
   CoA + OPC4-3-ketoacyl-CoA <-> acetyl-CoA(4-) + jasmonoyl-CoA  (intracellular)
   Genes: SL003B_2720 or MetaCyc_GJ0L_1317_MONOMER or MetaCyc_GJ0L_2554_MONOMER or MetaCyc_GJ0L_2760_MONOMER or MetaCyc_GJ0L_3288_MONOMER

2. R07902 (MNXR60559_i), EC 3.1.2.20, 3.2.1.-
   H2O + jasmonoyl-CoA <-> H(+) + CoA + (+)-7-iso-jasmonate  (intracellular)
   Genes: MetaCyc_GJ0L_111_MONOMER

3. R07895 (MNXR17654_i), EC 2.3.1.16
   CoA + OPC6-3-ketoacyl-CoA <-> acetyl-CoA(4-) + OPC4-CoA  (intracellular)
   Genes: SL003B_2720 or MetaCyc_GJ0L_1317_MONOMER or MetaCyc_GJ0L_2554_MONOMER or MetaCyc_GJ0L_2760_MONOMER or MetaCyc_GJ0L_3288_MONOMER

4. R07891 (MNXR17650_i), EC 2.3.1.16
   CoA + OPC8-3-ketoacyl-CoA <-> acetyl-CoA(4-) + OPC6-CoA  (intracellular)
   Genes: SL003B_2720 or MetaCyc_GJ0L_1317_MONOMER or MetaCyc_GJ0L_2554_MONOMER or MetaCyc_GJ0L_2760_MONOMER or MetaCyc_GJ0L_3288_MONOMER

5. R07897 (MNXR17656_i), EC 4.2.1.17, 4.2.1.74
   H2O + OPC4-trans-2-enoyl-CoA <-> OPC4-3-hydroxyacyl-CoA  (intracellular)
   Genes: MetaCyc_GJ0L_384_MONOMER or MetaCyc_GJ0L_1650_MONOMER or MetaCyc_GJ0L_1885_MONOMER or MetaCyc_GJ0L_1937_MONOMER or MetaCyc_GJ0L_1971_MONOMER or MetaCyc_GJ0L_2191_MONOMER or MetaCyc_GJ0L_2492_MONOMER or MetaCyc_GJ0L_2552_MONOMER or MetaCyc_GJ0L_2553_MONOMER or MetaCyc_GJ0L_2910_MONOMER or MetaCyc_GJ0L_3337_MONOMER or MetaCyc_GJ0L_3597_MONOMER or MetaCyc_GJ0L_4381_MONOMER or MetaCyc_GJ0L_3847_MONOMER

6. R07898 (MNXR17657_i), EC 1.1.1.211, 1.1.1.35
   H(+) + NADH(2-) + OPC4-3-ketoacyl-CoA <-> OPC4-3-hydroxyacyl-CoA + NAD(+)  (intracellular)
   Genes: MetaCyc_GJ0L_119_MONOMER or MetaCyc_GJ0L_546_MONOMER or MetaCyc_GJ0L_2553_MONOMER or MetaCyc_GJ0L_2555_MONOMER or MetaCyc_GJ0L_2912_MONOMER or MetaCyc_GJ0L_3289_MONOMER

7. R07890 (MNXR17649_i), EC 1.1.1.211, 1.1.1.35
   H(+) + NADH(2-) + OPC8-3-ketoacyl-CoA <-> OPC8-3-hydroxyacyl-CoA + NAD(+)  (intracellular)
   Genes: MetaCyc_GJ0L_119_MONOMER or MetaCyc_GJ0L_546_MONOMER or MetaCyc_GJ0L_2553_MONOMER or MetaCyc_GJ0L_2555_MONOMER or MetaCyc_GJ0L_2912_MONOMER or MetaCyc_GJ0L_3289_MONOMER

8. R07889 (MNXR17648_i), EC 4.2.1.17, 4.2.1.74
   H2O + OPC8-trans-2-enoyl-CoA <-> OPC8-3-hydroxyacyl-CoA  (intracellular)
   Genes: MetaCyc_GJ0L_384_MONOMER or MetaCyc_GJ0L_1650_MONOMER or MetaCyc_GJ0L_1885_MONOMER or MetaCyc_GJ0L_1937_MONOMER or MetaCyc_GJ0L_1971_MONOMER or MetaCyc_GJ0L_2191_MONOMER or MetaCyc_GJ0L_2492_MONOMER or MetaCyc_GJ0L_2552_MONOMER or MetaCyc_GJ0L_2553_MONOMER or MetaCyc_GJ0L_2910_MONOMER or MetaCyc_GJ0L_3337_MONOMER or MetaCyc_GJ0L_3597_MONOMER or MetaCyc_GJ0L_4381_MONOMER or MetaCyc_GJ0L_3847_MONOMER

9. R07894 (MNXR17653_i), EC 1.1.1.211, 1.1.1.35
   H(+) + NADH(2-) + OPC6-3-ketoacyl-CoA <-> OPC6-3-hydroxyacyl-CoA + NAD(+)  (intracellular)
   Genes: MetaCyc_GJ0L_119_MONOMER or MetaCyc_GJ0L_546_MONOMER or MetaCyc_GJ0L_2553_MONOMER or MetaCyc_GJ0L_2555_MONOMER or MetaCyc_GJ0L_2912_MONOMER or MetaCyc_GJ0L_3289_MONOMER

10. R07893 (MNXR17652_i), EC 4.2.1.17, 4.2.1.74
   H2O + OPC6-trans-2-enoyl-CoA <-> OPC6-3-hydroxyacyl-CoA  (intracellular)
   Genes: MetaCyc_GJ0L_384_MONOMER or MetaCyc_GJ0L_1650_MONOMER or MetaCyc_GJ0L_1885_MONOMER or MetaCyc_GJ0L_1937_MONOMER or MetaCyc_GJ0L_1971_MONOMER or MetaCyc_GJ0L_2191_MONOMER or MetaCyc_GJ0L_2492_MONOMER or MetaCyc_GJ0L_2552_MONOMER or MetaCyc_GJ0L_2553_MONOMER or MetaCyc_GJ0L_2910_MONOMER or MetaCyc_GJ0L_3337_MONOMER or MetaCyc_GJ0L_3597_MONOMER or MetaCyc_GJ0L_4381_MONOMER or MetaCyc_GJ0L_3847_MONOMER

Genes: SL003B_2720, MetaCyc_GJ0L_1317_MONOMER, MetaCyc_GJ0L_2554_MONOMER, MetaCyc_GJ0L_2760_MONOMER, MetaCyc_GJ0L_3288_MONOMER, MetaCyc_GJ0L_384_MONOMER, MetaCyc_GJ0L_1650_MONOMER, MetaCyc_GJ0L_1885_MONOMER, MetaCyc_GJ0L_1937_MONOMER, MetaCyc_GJ0L_1971_MONOMER, MetaCyc_GJ0L_2191_MONOMER, MetaCyc_GJ0L_2492_MONOMER, MetaCyc_GJ0L_2552_MONOMER, MetaCyc_GJ0L_2553_MONOMER, MetaCyc_GJ0L_2910_MONOMER, MetaCyc_GJ0L_3337_MONOMER, MetaCyc_GJ0L_3597_MONOMER, MetaCyc_GJ0L_4381_MONOMER, MetaCyc_GJ0L_3847_MONOMER, MetaCyc_GJ0L_119_MONOMER, MetaCyc_GJ0L_546_MONOMER, MetaCyc_GJ0L_2555_MONOMER, MetaCyc_GJ0L_2912_MONOMER, MetaCyc_GJ0L_3289_MONOMER, MetaCyc_GJ0L_111_MONOMER